Reactions with no subsystem in Pseudomonas fluorescens (part 1 of 3)
Subsystem of Pseudomonas_fluorescens_SBW25_SEED_model (auz107/DS_Lab), a genome-scale metabolic model of Pseudomonas fluorescens. It holds 324 reactions and 332 genes.

1. Lysophospholipase L2 (2-acylglycerophosphoglycerol, n-C18:1) (rxn08851_c0), EC 3.1.1.5
   H2O + 2-Acyl-sn-glycero-3-phosphoglycerol octadec-11-enoyl <=> octadecenoate + H+ + Glycerophosphoglycerol  (cytosol_0)
   Genes: kb|g.392.peg.5793 or kb|g.392.peg.4985

2. Lysophospholipase L1 (2-acylglycerophosphoglycerol, n-C16:1) (periplasm) (rxn08814_c0), EC 3.1.1.5
   1-Acyl-sn-glycero-3-phosphoglycerol hexadec-9-enoyl + H2O <=> H+ + hexadecenoate + Glycerophosphoglycerol  (cytosol_0)
   Genes: kb|g.392.peg.5793 or kb|g.392.peg.4985

3. Lysophospholipase L1 (2-acylglycerophosphoglycerol, n-C18:1) (periplasm) (rxn08816_c0), EC 3.1.1.5
   1-Acyl-sn-glycero-3-phosphoglycerol octadec-11-enoyl + H2O <=> octadecenoate + H+ + Glycerophosphoglycerol  (cytosol_0)
   Genes: kb|g.392.peg.5793 or kb|g.392.peg.4985

4. Lysophospholipase L1 (2-acylglycerophosphoglycerol, n-C14:1) (periplasm) (rxn08812_c0), EC 3.1.1.5
   H2O + 1-Acyl-sn-glycero-3-phosphoglycerol tetradec-7-enoyl <=> H+ + tetradecenoate + Glycerophosphoglycerol  (cytosol_0)
   Genes: kb|g.392.peg.5793 or kb|g.392.peg.4985

5. Glycerophosphodiester phosphodiesterase (Glycerophosphoglycerol) (rxn08669_c0), EC 3.1.4.46
   H2O + Glycerophosphoglycerol => Glycerol-3-phosphate + Glycerol  (cytosol_0)
   Genes: kb|g.392.peg.971 or kb|g.392.peg.4276

6. Lysophospholipase L1 (2-acylglycerophosphotidate, n-C16:1) (periplasm) (rxn08800_c0), EC 3.1.1.5
   H2O + 1-hexadec-9-enoyl-sn-glycerol 3-phosphate <=> H+ + hexadecenoate + Glycerol-3-phosphate  (cytosol_0)
   Genes: kb|g.392.peg.5793 or kb|g.392.peg.4985

7. Lysophospholipase L2 (2-acylglycerophosphotidate, n-C18:1) (rxn08823_c0), EC 3.1.1.5
   2-octadec-11-enoyl-sn-glycerol 3-phosphate + H2O <=> octadecenoate + H+ + Glycerol-3-phosphate  (cytosol_0)
   Genes: kb|g.392.peg.5793 or kb|g.392.peg.4985

8. isoheptadecanoyl-CDPdiacylglycerol:sn-glycerol-3-phosphate 3-phosphatidyltransferase (rxn10259_c0), EC 2.7.8.5
   CDP-1,2-diisoheptadecanoylglycerol + Glycerol-3-phosphate <=> Diisoheptadecanoylphosphatidylglycerophosphate + CMP  (cytosol_0)
   Genes: kb|g.392.peg.1737 or kb|g.392.peg.5129

9. anteisoheptadecanoyl-glycerol-3-phosphate O-acyltransferase (rxn10206_c0), EC 2.3.1.15
   fa12coa + Glycerol-3-phosphate => 1-anteisoheptadecanoyl-sn-glycerol 3-phosphate + CoA  (cytosol_0)
   Genes: (kb|g.392.peg.5004 and kb|g.392.peg.4338) or kb|g.392.peg.458

10. anteisoheptadecanoyl-1-acylglycerol-3-phosphate O-acyltransferase (rxn10215_c0), EC 2.3.1.51
   1-anteisoheptadecanoyl-sn-glycerol 3-phosphate + fa12coa => 1,2-dianteisoheptadecanoyl-sn-glycerol 3-phosphate + CoA  (cytosol_0)
   Genes: kb|g.392.peg.65 or kb|g.392.peg.5951 or kb|g.392.peg.4170

11. anteisoheptadecanoyl-phosphatidate cytidylyltransferase (rxn10221_c0), EC 2.7.7.41
   1,2-dianteisoheptadecanoyl-sn-glycerol 3-phosphate + CTP <=> CDP-1,2-dianteisoheptadecanoylglycerol + PPi  (cytosol_0)
   Genes: kb|g.392.peg.449 or kb|g.392.peg.5810

12. anteisoheptadecanoyl-CDPdiacylglycerol-serine O-phosphatidyltransferase (rxn10227_c0), EC 2.7.8.8
   CDP-1,2-dianteisoheptadecanoylglycerol + L-Serine => Dianteisoheptadecanoylphosphatidylserine + H+ + CMP  (cytosol_0)
   Genes: kb|g.392.peg.4317 or kb|g.392.peg.2279

13. anteisoheptadecanoyl-phosphatidylserine decarboxylase (rxn10233_c0), EC 4.1.1.65
   Dianteisoheptadecanoylphosphatidylserine + 2 H+ <=> Dianteisoheptadecanoylphosphatidylethanolamine + CO2  (cytosol_0)
   Genes: kb|g.392.peg.5712

14. anteisoheptadecanoyl-CDPdiacylglycerol:sn-glycerol-3-phosphate 3-phosphatidyltransferase (rxn10260_c0), EC 2.7.8.5
   CDP-1,2-dianteisoheptadecanoylglycerol + Glycerol-3-phosphate <=> Dianteisoheptadecanoylphosphatidylglycerophosphate + CMP  (cytosol_0)
   Genes: kb|g.392.peg.1737 or kb|g.392.peg.5129

15. anteisoheptadecanoyl-Diacylglycerol kinase (rxn10254_c0), EC 2.7.1.107
   1,2-Dianteisoheptadecanoyl-sn-glycerol + ATP <=> 1,2-dianteisoheptadecanoyl-sn-glycerol 3-phosphate + ADP  (cytosol_0)
   Genes: kb|g.392.peg.306

16. Lysophospholipase L2 (2-acylglycerophosphotidate, n-C18:0) (rxn08822_c0), EC 3.1.1.5
   2-octadecanoyl-sn-glycerol 3-phosphate + H2O <=> ocdca + H+ + Glycerol-3-phosphate  (cytosol_0)
   Genes: kb|g.392.peg.5793 or kb|g.392.peg.4985

17. myristoyl-glycerol-3-phosphate O-acyltransferase (rxn10203_c0), EC 2.3.1.15
   Myristoyl-CoA + Glycerol-3-phosphate => 1-tetradecanoyl-sn-glycerol 3-phosphate + CoA  (cytosol_0)
   Genes: (kb|g.392.peg.5004 and kb|g.392.peg.4338) or kb|g.392.peg.458

18. myristoyl-1-acylglycerol-3-phosphate O-acyltransferase (rxn10212_c0), EC 2.3.1.51
   1-tetradecanoyl-sn-glycerol 3-phosphate + Myristoyl-CoA => 1,2-ditetradecanoyl-sn-glycerol 3-phosphate + CoA  (cytosol_0)
   Genes: kb|g.392.peg.65 or kb|g.392.peg.5951 or kb|g.392.peg.4170

19. diacylglycerol kinase (n-C14:0) (rxn08295_c0), EC 2.7.1.107
   ATP + 1,2-Diacyl-sn-glycerol ditetradecanoyl <=> 1,2-ditetradecanoyl-sn-glycerol 3-phosphate + ADP  (cytosol_0)
   Genes: kb|g.392.peg.306

20. CDP-diacylglycerol synthetase (n-C14:0) (rxn08307_c0), EC 2.7.7.41
   1,2-ditetradecanoyl-sn-glycerol 3-phosphate + CTP <=> CDP-1,2-ditetradecanoylglycerol + PPi  (cytosol_0)
   Genes: kb|g.392.peg.449 or kb|g.392.peg.5810

21. Phosphatidylserine syntase (n-C14:0) (rxn09206_c0), EC 2.7.8.8
   CDP-1,2-ditetradecanoylglycerol + L-Serine => phosphatidylserine ditetradecanoyl + H+ + CMP  (cytosol_0)
   Genes: kb|g.392.peg.4317 or kb|g.392.peg.2279

22. Phosphatidylserine decarboxylase (n-C14:0) (rxn09198_c0), EC 4.1.1.65
   phosphatidylserine ditetradecanoyl + 2 H+ <=> CO2 + phosphatidylethanolamine ditetradecanoyl  (cytosol_0)
   Genes: kb|g.392.peg.5712

23. Phosphatidylglycerol synthase (n-C14:0) (rxn09109_c0), EC 2.7.8.5
   CDP-1,2-ditetradecanoylglycerol + Glycerol-3-phosphate <=> Phosphatidylglycerophosphate ditetradecanoyl + CMP  (cytosol_0)
   Genes: kb|g.392.peg.1737 or kb|g.392.peg.5129

24. Lysophospholipase L1 (2-acylglycerophosphotidate, n-C14:0) (periplasm) (rxn08797_c0), EC 3.1.1.5
   1-tetradecanoyl-sn-glycerol 3-phosphate + H2O <=> H+ + Glycerol-3-phosphate + Myristic acid  (cytosol_0)
   Genes: kb|g.392.peg.5793 or kb|g.392.peg.4985

25. glycerol-3-phosphate acyltransferase (C16:0) (rxn08549_c0), EC 2.3.1.15
   Glycerol-3-phosphate + Palmitoyl-ACP => ACP + 1-hexadecanoyl-sn-glycerol 3-phosphate  (cytosol_0)
   Genes: (kb|g.392.peg.5004 and kb|g.392.peg.4338) or kb|g.392.peg.458

26. Lysophospholipase L1 (2-acylglycerophosphotidate, n-C16:0) (periplasm) (rxn08799_c0), EC 3.1.1.5
   H2O + 1-hexadecanoyl-sn-glycerol 3-phosphate <=> H+ + Glycerol-3-phosphate + Palmitate  (cytosol_0)
   Genes: kb|g.392.peg.5793 or kb|g.392.peg.4985

27. Phosphatidylglycerol synthase (n-C16:0) (rxn09111_c0), EC 2.7.8.5
   Glycerol-3-phosphate + CDP-1,2-dihexadecanoylglycerol <=> Phosphatidylglycerophosphate dihexadecanoyl + CMP  (cytosol_0)
   Genes: kb|g.392.peg.1737 or kb|g.392.peg.5129

28. anteisopentadecanoyl-glycerol-3-phosphate O-acyltransferase (rxn10209_c0), EC 2.3.1.15
   Glycerol-3-phosphate + fa4coa => CoA + 1-anteisopentadecanoyl-sn-glycerol 3-phosphate  (cytosol_0)
   Genes: (kb|g.392.peg.5004 and kb|g.392.peg.4338) or kb|g.392.peg.458

29. anteisopentadecanoyl-1-acylglycerol-3-phosphate O-acyltransferase (rxn10218_c0), EC 2.3.1.51
   fa4coa + 1-anteisopentadecanoyl-sn-glycerol 3-phosphate => 1,2-dianteisopentadecanoyl-sn-glycerol 3-phosphate + CoA  (cytosol_0)
   Genes: kb|g.392.peg.65 or kb|g.392.peg.5951 or kb|g.392.peg.4170

30. anteisopentadecanoyl-Diacylglycerol kinase (rxn10257_c0), EC 2.7.1.107
   ATP + 1,2-Dianteisopentadecanoyl-sn-glycerol <=> 1,2-dianteisopentadecanoyl-sn-glycerol 3-phosphate + ADP  (cytosol_0)
   Genes: kb|g.392.peg.306

31. anteisopentadecanoyl-phosphatidate cytidylyltransferase (rxn10224_c0), EC 2.7.7.41
   1,2-dianteisopentadecanoyl-sn-glycerol 3-phosphate + CTP <=> PPi + CDP-1,2-dianteisopentadecanoylglycerol  (cytosol_0)
   Genes: kb|g.392.peg.449 or kb|g.392.peg.5810

32. anteisopentadecanoyl-CDPdiacylglycerol-serine O-phosphatidyltransferase (rxn10230_c0), EC 2.7.8.8
   L-Serine + CDP-1,2-dianteisopentadecanoylglycerol => H+ + Dianteisopentadecanoylphosphatidylserine + CMP  (cytosol_0)
   Genes: kb|g.392.peg.4317 or kb|g.392.peg.2279

33. anteisopentadecanoyl-phosphatidylserine decarboxylase (rxn10236_c0), EC 4.1.1.65
   2 H+ + Dianteisopentadecanoylphosphatidylserine <=> Dianteisopentadecanoylphosphatidylethanolamine + CO2  (cytosol_0)
   Genes: kb|g.392.peg.5712

34. anteisopentadecanoyl-CDPdiacylglycerol:sn-glycerol-3-phosphate 3-phosphatidyltransferase (rxn10263_c0), EC 2.7.8.5
   Glycerol-3-phosphate + CDP-1,2-dianteisopentadecanoylglycerol <=> Dianteisopentadecanoylphosphatidylglycerophosphate + CMP  (cytosol_0)
   Genes: kb|g.392.peg.1737 or kb|g.392.peg.5129

35. glycerol-3-phosphate acyltransferase (C18:0) (rxn08551_c0), EC 2.3.1.15
   Octadecanoyl-ACP + Glycerol-3-phosphate => 1-octadecanoyl-sn-glycerol 3-phosphate + ACP  (cytosol_0)
   Genes: (kb|g.392.peg.5004 and kb|g.392.peg.4338) or kb|g.392.peg.458

36. Lysophospholipase L1 (2-acylglycerophosphotidate, n-C18:0) (periplasm) (rxn08801_c0), EC 3.1.1.5
   1-octadecanoyl-sn-glycerol 3-phosphate + H2O <=> ocdca + H+ + Glycerol-3-phosphate  (cytosol_0)
   Genes: kb|g.392.peg.5793 or kb|g.392.peg.4985

37. Phosphatidylglycerol synthase (n-C18:1) (rxn09114_c0), EC 2.7.8.5
   CDP-1,2-dioctadec-11-enoylglycerol + Glycerol-3-phosphate <=> Phosphatidylglycerophosphate dioctadec-11-enoyl + CMP  (cytosol_0)
   Genes: kb|g.392.peg.1737 or kb|g.392.peg.5129

38. Lysophospholipase L2 (2-acylglycerophosphotidate, n-C12:0) (rxn08817_c0), EC 3.1.1.5
   H2O + 2-dodecanoyl-sn-glycerol 3-phosphate <=> H+ + ddca + Glycerol-3-phosphate  (cytosol_0)
   Genes: kb|g.392.peg.5793 or kb|g.392.peg.4985

39. Lysophospholipase L2 (2-acylglycerophosphotidate, n-C16:1) (rxn08821_c0), EC 3.1.1.5
   H2O + 2-hexadec-9-enoyl-sn-glycerol 3-phosphate <=> H+ + hexadecenoate + Glycerol-3-phosphate  (cytosol_0)
   Genes: kb|g.392.peg.5793 or kb|g.392.peg.4985

40. isoheptadecanoyl-glycerol-3-phosphate O-acyltransferase (rxn10205_c0), EC 2.3.1.15
   Glycerol-3-phosphate + fa11coa => 1-isoheptadecanoyl-sn-glycerol 3-phosphate + CoA  (cytosol_0)
   Genes: (kb|g.392.peg.5004 and kb|g.392.peg.4338) or kb|g.392.peg.458

41. isoheptadecanoyl-1-acylglycerol-3-phosphate O-acyltransferase (rxn10214_c0), EC 2.3.1.51
   fa11coa + 1-isoheptadecanoyl-sn-glycerol 3-phosphate => 1,2-diisoheptadecanoyl-sn-glycerol 3-phosphate + CoA  (cytosol_0)
   Genes: kb|g.392.peg.65 or kb|g.392.peg.5951 or kb|g.392.peg.4170

42. isoheptadecanoyl-Diacylglycerol kinase (rxn10253_c0), EC 2.7.1.107
   ATP + 1,2-Diisoheptadecanoyl-sn-glycerol <=> 1,2-diisoheptadecanoyl-sn-glycerol 3-phosphate + ADP  (cytosol_0)
   Genes: kb|g.392.peg.306

43. isoheptadecanoyl-phosphatidate cytidylyltransferase (rxn10220_c0), EC 2.7.7.41
   1,2-diisoheptadecanoyl-sn-glycerol 3-phosphate + CTP <=> CDP-1,2-diisoheptadecanoylglycerol + PPi  (cytosol_0)
   Genes: kb|g.392.peg.449 or kb|g.392.peg.5810

44. isoheptadecanoyl-CDPdiacylglycerol-serine O-phosphatidyltransferase (rxn10226_c0), EC 2.7.8.8
   CDP-1,2-diisoheptadecanoylglycerol + L-Serine => H+ + Diisoheptadecanoylphosphatidylserine + CMP  (cytosol_0)
   Genes: kb|g.392.peg.4317 or kb|g.392.peg.2279

45. isoheptadecanoyl-phosphatidylserine decarboxylase (rxn10232_c0), EC 4.1.1.65
   2 H+ + Diisoheptadecanoylphosphatidylserine <=> Diisoheptadecanoylphosphatidylethanolamine + CO2  (cytosol_0)
   Genes: kb|g.392.peg.5712

46. glycerol-3-phosphate dehydrogenase (menaquinone-8) (rxn08557_c0), EC 1.1.99.5
   Glycerol-3-phosphate + Menaquinone 8 => Menaquinol 8 + Glycerone-phosphate  (cytosol_0)
   Genes: kb|g.392.peg.548

47. fumarate reductase (rxn08527_c0), EC 1.3.99.1
   Fumarate + Menaquinol 8 <=> Succinate + Menaquinone 8  (cytosol_0)
   Genes: (kb|g.392.peg.1333 and kb|g.392.peg.1443) or (unknown gene and kb|g.392.peg.1768 and unknown gene and kb|g.392.peg.1683 and unknown genes or kb|g.392.peg.1443

48. fumarate reductase (rxn08528_c0), EC 1.3.99.1
   Fumarate + 2-Demethylmenaquinol 8 <=> Succinate + 2-Demethylmenaquinone 8  (cytosol_0)
   Genes: (kb|g.392.peg.1333 and kb|g.392.peg.1443) or kb|g.392.peg.1443 or (unknown gene and kb|g.392.peg.1768 and unknown gene and kb|g.392.peg.1683 and unknown genes

49. NADH dehydrogenase (demethylmenaquinone-8 & 0 protons) (rxn08976_c0), EC 1.6.5.3
   H+ + NADH + 2-Demethylmenaquinone 8 => NAD + 2-Demethylmenaquinol 8  (cytosol_0)
   Genes: kb|g.392.peg.288

50. S-adenosylmethione:2-demethylmenaquinone methyltransferase (rxn10094_c0)
   2-Demethylmenaquinone 8 + S-Adenosyl-L-methionine => H+ + S-Adenosyl-homocysteine + Menaquinone 8  (cytosol_0)
   Genes: kb|g.392.peg.5836

51. S-adenosyl-L-methionine:cobalt-factor-II C20-methyltransferase (rxn04046_c0), EC 2.1.1.151
   S-Adenosyl-L-methionine + Cobalt-precorrin 2 <=> H+ + Cobalt-precorrin 3 + S-Adenosyl-homocysteine  (cytosol_0)
   Genes: kb|g.392.peg.6189

52. S-adenosyl-L-methionine:(E)-prop-1-ene-1,2,3-tricarboxylate (rxn04016_c0), EC 2.1.1.144
   S-Adenosyl-L-methionine + trans-Aconitate <=> S-Adenosyl-homocysteine + (E)-3-(Methoxycarbonyl)pent-2-enedioate  (cytosol_0)
   Genes: kb|g.392.peg.5657

53. NADH dehydrogenase (menaquinone-8 & 0 protons) (rxn08971_c0), EC 1.6.5.3
   H+ + NADH + Menaquinone 8 => NAD + Menaquinol 8  (cytosol_0)
   Genes: kb|g.392.peg.288

54. Malate dehydrogenase (menaquinone 8 as acceptor) (rxn08901_c0), EC 1.1.99.16
   L-Malate + Menaquinone 8 => Oxaloacetate + Menaquinol 8  (cytosol_0)
   Genes: kb|g.392.peg.733 or kb|g.392.peg.973

55. Citrate oxaloacetate-lyase ((pro-3S)-CH2COO- -->acetate) (rxn00265_c0), EC 4.1.3.6
   Citrate <=> Oxaloacetate + Acetate  (cytosol_0)
   Genes: kb|g.392.peg.2662

56. L-Lactate dehydrogenase (menaquinone) (rxn08793_c0), EC 1.1.2.3
   L-Lactate + Menaquinone 8 => Pyruvate + Menaquinol 8  (cytosol_0)
   Genes: kb|g.392.peg.3945 or kb|g.392.peg.3392

57. D-Amino acid dehydrogenase (rxn08291_c0), EC 1.4.99.1
   FAD + H2O + D-Alanine <=> Pyruvate + NH3 + FADH2  (cytosol_0)
   Genes: kb|g.392.peg.5858 or kb|g.392.peg.5417

58. 2-Acetolactate pyruvate-lyase (carboxylating) (rxn02185_c0), EC 2.2.1.6
   ALCTT + TPP <=> 2-Hydroxyethyl-ThPP + Pyruvate  (cytosol_0)
   Genes: kb|g.392.peg.4430 and kb|g.392.peg.4204

59. (S)-2-Aceto-2-hydroxybutanoate pyruvate-lyase (carboxylating) (rxn03194_c0), EC 2.2.1.6
   2-Hydroxyethyl-ThPP + 2-Oxobutyrate <=> 2-Aceto-2-hydroxybutanoate + TPP  (cytosol_0)
   Genes: kb|g.392.peg.4430 and kb|g.392.peg.4204

60. dihydroorotic acid (menaquinone-8) (rxn08336_c0), EC 1.3.3.1
   S-Dihydroorotate + Menaquinone 8 => Orotate + Menaquinol 8  (cytosol_0)
   Genes: kb|g.392.peg.4891

61. Lysophospholipase L1 (2-acylglycerophosphotidate, n-C18:1) (periplasm) (rxn08802_c0), EC 3.1.1.5
   H2O + 1-octadec-11-enoyl-sn-glycerol 3-phosphate <=> octadecenoate + H+ + Glycerol-3-phosphate  (cytosol_0)
   Genes: kb|g.392.peg.5793 or kb|g.392.peg.4985

62. Phosphatidylglycerol synthase (n-C14:1) (rxn09110_c0), EC 2.7.8.5
   Glycerol-3-phosphate + CDP-1,2-ditetradec-7-enoylglycerol <=> Phosphatidylglycerophosphate ditetradec-7-enoyl + CMP  (cytosol_0)
   Genes: kb|g.392.peg.1737 or kb|g.392.peg.5129

63. glycerol-3-phosphate acyltransferase (C18:1) (rxn08552_c0), EC 2.3.1.15
   Glycerol-3-phosphate + Octadecenoyl-ACP => ACP + 1-octadec-11-enoyl-sn-glycerol 3-phosphate  (cytosol_0)
   Genes: (kb|g.392.peg.5004 and kb|g.392.peg.4338) or kb|g.392.peg.458

64. 1-octadec-7-enoyl-sn-glycerol 3-phosphate O-acyltransferase (n-C18:1) (rxn08089_c0), EC 2.3.1.51
   1-octadec-11-enoyl-sn-glycerol 3-phosphate + Octadecenoyl-ACP => ACP + 1,2-dioctadec-11-enoyl-sn-glycerol 3-phosphate  (cytosol_0)
   Genes: kb|g.392.peg.65 or kb|g.392.peg.5951 or kb|g.392.peg.4170

65. CDP-diacylglycerol synthetase (n-C18:1) (rxn08312_c0), EC 2.7.7.41
   1,2-dioctadec-11-enoyl-sn-glycerol 3-phosphate + CTP <=> CDP-1,2-dioctadec-11-enoylglycerol + PPi  (cytosol_0)
   Genes: kb|g.392.peg.449 or kb|g.392.peg.5810

66. Phosphatidylserine syntase (n-C18:1) (rxn09211_c0), EC 2.7.8.8
   CDP-1,2-dioctadec-11-enoylglycerol + L-Serine => phosphatidylserine dioctadec-11-enoyl + H+ + CMP  (cytosol_0)
   Genes: kb|g.392.peg.4317 or kb|g.392.peg.2279

67. Phosphatidylserine decarboxylase (n-C18:1) (rxn09203_c0), EC 4.1.1.65
   phosphatidylserine dioctadec-11-enoyl + 2 H+ <=> CO2 + phosphatidylethanolamine dioctadec-11-enoyl  (cytosol_0)
   Genes: kb|g.392.peg.5712

68. BiomassRxn taken from Pp iJN746 (biomass0)
   0.05 5-Methyltetrahydrofolate + 5e-05 Acetyl-CoA + 0.488 L-Alanine + 0.001 AMP + 0.281 L-Arginine + 0.229 L-Asparagine + 0.229 L-Aspartate + 43 ATP + 6e-06 CoA + 0.0005 cyclopropane phosphatidylethanolamine dihexadec-9,10-cyclo-anoyl + 0.0005 cyclopropane phosphatidylethanolamine dioctadec-11,12-cyclo-anoyl + 0.0005 cyclopropane phosphatidylglycerol dihexadec-9,10-cyclo-anoyl + 0.0005 cyclopropane phosphatidylglycerol dioctadec-11,12-cyclo-anoyl + 0.126 CTP + 0.087 L-Cysteine + 0.0247 dATP + 0.0254 dCTP + 0.0254 dGTP + 0.0247 TTP + 1e-05 FAD + 0.25 L-Glutamine + 0.25 L-Glutamate + 0.582 Glycine + 0.203 GTP + 45.5608 H2O + 0.0005 Heme + 0.09 L-Histidine + 0.276 L-Isoleucine + 0.428 L-Leucine + 0.326 L-Lysine + 0.146 L-Methionine + 0.00215 NAD + 5e-05 NADH + 0.00013 NADP + 0.0004 NADPH + 0.028 Peptidoglycan subunit of P.putida KT2440 + 0.0005 Phosphatidylglycerol didodecanoyl + 0.0005 Phosphatidylglycerol dihexadecanoyl + 0.0005 Phosphatidylglycerol dioctadecanoyl + 0.176 L-Phenylalanine + 0.21 L-Proline + 0.035 Putrescine + 0.205 L-Serine + 0.0005 Siroheme + 3e-06 Succinyl-CoA + 0.241 L-Threonine + 0.054 L-Tryptophan + 0.131 L-Tyrosine + 0.003 UDP-glucose + 0.136 UTP + 0.402 L-Valine + 0.0005 cardiolipin tetradodecanoyl + 0.0005 cardiolipin tetrahexadecanoyl + 0.0005 cardiolipin tetrahexadec-9-enoyl + 0.0005 cardiolipin tetraoctadecanoyl + 0.0005 cardiolipin tetraoctadec-11-enoyl + 0.0005 phosphatidylethanolamine didodecanoyl + 0.0005 phosphatidylethanolamine dihexadecanoyl + 0.0005 phosphatidylethanolamine dihexadec-9enoyl + 0.0005 phosphatidylethanolamine dioctadecanoyl + 0.0005 phosphatidylethanolamine dioctadec-11-enoyl => 43 ADP + 45.5603 H+ + 45.5628 Phosphate + 0.7302 PPi + Biomass  (cytosol_0)

69. diacylglycerol kinase (n-C18:1) (rxn08300_c0), EC 2.7.1.107
   ATP + 1,2-Diacyl-sn-glycerol dioctadec-11-enoyl <=> 1,2-dioctadec-11-enoyl-sn-glycerol 3-phosphate + ADP  (cytosol_0)
   Genes: kb|g.392.peg.306

70. Phosphatidylglycerol synthase (n-C18:0) (rxn09113_c0), EC 2.7.8.5
   CDP-1,2-dioctadecanoylglycerol + Glycerol-3-phosphate <=> Phosphatidylglycerophosphate dioctadecanoyl + CMP  (cytosol_0)
   Genes: kb|g.392.peg.1737 or kb|g.392.peg.5129

71. glycerol-3-phosphate acyltransferase (C14:0) (rxn08547_c0), EC 2.3.1.15
   Glycerol-3-phosphate + Myristoyl-ACP => 1-tetradecanoyl-sn-glycerol 3-phosphate + ACP  (cytosol_0)
   Genes: (kb|g.392.peg.5004 and kb|g.392.peg.4338) or kb|g.392.peg.458

72. 1-tetradecanoyl-sn-glycerol 3-phosphate O-acyltransferase (n-C14:0) (rxn08084_c0), EC 2.3.1.51
   1-tetradecanoyl-sn-glycerol 3-phosphate + Myristoyl-ACP => 1,2-ditetradecanoyl-sn-glycerol 3-phosphate + ACP  (cytosol_0)
   Genes: kb|g.392.peg.65 or kb|g.392.peg.5951 or kb|g.392.peg.4170

73. Lysophospholipase L2 (2-acylglycerophosphotidate, n-C14:0) (rxn08818_c0), EC 3.1.1.5
   2-tetradecanoyl-sn-glycerol 3-phosphate + H2O <=> H+ + Glycerol-3-phosphate + Myristic acid  (cytosol_0)
   Genes: kb|g.392.peg.5793 or kb|g.392.peg.4985

74. isohexadecanoyl-CDPdiacylglycerol:sn-glycerol-3-phosphate 3-phosphatidyltransferase (rxn10264_c0), EC 2.7.8.5
   CDP-1,2-diisohexadecanoylglycerol + Glycerol-3-phosphate <=> Diisohexadecanoylphosphatidylglycerophosphate + CMP  (cytosol_0)
   Genes: kb|g.392.peg.1737 or kb|g.392.peg.5129

75. isopentadecanoyl-glycerol-3-phosphate O-acyltransferase (rxn10208_c0), EC 2.3.1.15
   Glycerol-3-phosphate + fa3coa => 1-isopentadecanoyl-sn-glycerol 3-phosphate + CoA  (cytosol_0)
   Genes: (kb|g.392.peg.5004 and kb|g.392.peg.4338) or kb|g.392.peg.458

76. isopentadecanoyl-1-acylglycerol-3-phosphate O-acyltransferase (rxn10217_c0), EC 2.3.1.51
   1-isopentadecanoyl-sn-glycerol 3-phosphate + fa3coa => 1,2-diisopentadecanoyl-sn-glycerol 3-phosphate + CoA  (cytosol_0)
   Genes: kb|g.392.peg.65 or kb|g.392.peg.5951 or kb|g.392.peg.4170

77. isopentadecanoyl-Diacylglycerol kinase (rxn10256_c0), EC 2.7.1.107
   ATP + 1,2-Diisopentadecanoyl-sn-glycerol <=> 1,2-diisopentadecanoyl-sn-glycerol 3-phosphate + ADP  (cytosol_0)
   Genes: kb|g.392.peg.306

78. isopentadecanoyl-phosphatidate cytidylyltransferase (rxn10223_c0), EC 2.7.7.41
   1,2-diisopentadecanoyl-sn-glycerol 3-phosphate + CTP <=> PPi + CDP-1,2-diisopentadecanoylglycerol  (cytosol_0)
   Genes: kb|g.392.peg.449 or kb|g.392.peg.5810

79. isopentadecanoyl-CDPdiacylglycerol-serine O-phosphatidyltransferase (rxn10229_c0), EC 2.7.8.8
   L-Serine + CDP-1,2-diisopentadecanoylglycerol => H+ + Diisopentadecanoylphosphatidylserine + CMP  (cytosol_0)
   Genes: kb|g.392.peg.4317 or kb|g.392.peg.2279

80. isopentadecanoyl-phosphatidylserine decarboxylase (rxn10235_c0), EC 4.1.1.65
   2 H+ + Diisopentadecanoylphosphatidylserine <=> Diisopentadecanoylphosphatidylethanolamine + CO2  (cytosol_0)
   Genes: kb|g.392.peg.5712

81. isopentadecanoyl-CDPdiacylglycerol:sn-glycerol-3-phosphate 3-phosphatidyltransferase (rxn10262_c0), EC 2.7.8.5
   Glycerol-3-phosphate + CDP-1,2-diisopentadecanoylglycerol <=> Diisopentadecanoylphosphatidylglycerophosphate + CMP  (cytosol_0)
   Genes: kb|g.392.peg.1737 or kb|g.392.peg.5129

82. Phosphatidylglycerol synthase (n-C12:0) (rxn09108_c0), EC 2.7.8.5
   Glycerol-3-phosphate + CDP-1,2-didodecanoylglycerol <=> Phosphatidylglycerophosphate didodecanoyl + CMP  (cytosol_0)
   Genes: kb|g.392.peg.1737 or kb|g.392.peg.5129

83. isotetradecanoyl-CDPdiacylglycerol:sn-glycerol-3-phosphate 3-phosphatidyltransferase (rxn10261_c0), EC 2.7.8.5
   Glycerol-3-phosphate + CDP-1,2-diisotetradecanoylglycerol <=> Diisotetradecanoylphosphatidylglycerophosphate + CMP  (cytosol_0)
   Genes: kb|g.392.peg.1737 or kb|g.392.peg.5129

84. Lysophospholipase L1 (2-acylglycerophosphotidate, n-C12:0) (periplasm) (rxn08796_c0), EC 3.1.1.5
   1-dodecanoyl-sn-glycerol 3-phosphate + H2O <=> H+ + ddca + Glycerol-3-phosphate  (cytosol_0)
   Genes: kb|g.392.peg.5793 or kb|g.392.peg.4985

85. isohexadecanoyl-glycerol-3-phosphate O-acyltransferase (rxn10210_c0), EC 2.3.1.15
   Glycerol-3-phosphate + fa6coa => 1-isohexadecanoyl-sn-glycerol 3-phosphate + CoA  (cytosol_0)
   Genes: (kb|g.392.peg.5004 and kb|g.392.peg.4338) or kb|g.392.peg.458

86. isohexadecanoyl-1-acylglycerol-3-phosphate O-acyltransferase (rxn10219_c0), EC 2.3.1.51
   1-isohexadecanoyl-sn-glycerol 3-phosphate + fa6coa => 1,2-diisohexadecanoyl-sn-glycerol 3-phosphate + CoA  (cytosol_0)
   Genes: kb|g.392.peg.65 or kb|g.392.peg.5951 or kb|g.392.peg.4170

87. isohexadecanoyl-phosphatidate cytidylyltransferase (rxn10225_c0), EC 2.7.7.41
   1,2-diisohexadecanoyl-sn-glycerol 3-phosphate + CTP <=> CDP-1,2-diisohexadecanoylglycerol + PPi  (cytosol_0)
   Genes: kb|g.392.peg.449 or kb|g.392.peg.5810

88. isohexadecanoyl-CDPdiacylglycerol-serine O-phosphatidyltransferase (rxn10231_c0), EC 2.7.8.8
   CDP-1,2-diisohexadecanoylglycerol + L-Serine => H+ + Diisohexadecanoylphosphatidylserine + CMP  (cytosol_0)
   Genes: kb|g.392.peg.4317 or kb|g.392.peg.2279

89. isohexadecanoyl-phosphatidylserine decarboxylase (rxn10237_c0), EC 4.1.1.65
   2 H+ + Diisohexadecanoylphosphatidylserine <=> Diisohexadecanoylphosphatidylethanolamine + CO2  (cytosol_0)
   Genes: kb|g.392.peg.5712

90. isohexadecanoyl-Diacylglycerol kinase (rxn10258_c0), EC 2.7.1.107
   ATP + 1,2-Diisohexadecanoyl-sn-glycerol <=> 1,2-diisohexadecanoyl-sn-glycerol 3-phosphate + ADP  (cytosol_0)
   Genes: kb|g.392.peg.306

91. Lysophospholipase L2 (2-acylglycerophosphotidate, n-C16:0) (rxn08820_c0), EC 3.1.1.5
   2-hexadecanoyl-sn-glycerol 3-phosphate + H2O <=> H+ + Glycerol-3-phosphate + Palmitate  (cytosol_0)
   Genes: kb|g.392.peg.5793 or kb|g.392.peg.4985

92. glycerol-3-phosphate acyltransferase (C14:1) (rxn08548_c0), EC 2.3.1.15
   Tetradecenoyl-ACP + Glycerol-3-phosphate => ACP + 1-tetradec-7-enoyl-sn-glycerol 3-phosphate  (cytosol_0)
   Genes: (kb|g.392.peg.5004 and kb|g.392.peg.4338) or kb|g.392.peg.458

93. 1-tetradec-7-enoyl-sn-glycerol 3-phosphate O-acyltransferase (n-C14:1) (rxn08085_c0), EC 2.3.1.51
   Tetradecenoyl-ACP + 1-tetradec-7-enoyl-sn-glycerol 3-phosphate => ACP + 1,2-ditetradec-7-enoyl-sn-glycerol 3-phosphate  (cytosol_0)
   Genes: kb|g.392.peg.65 or kb|g.392.peg.5951 or kb|g.392.peg.4170

94. CDP-diacylglycerol synthetase (n-C14:1) (rxn08308_c0), EC 2.7.7.41
   1,2-ditetradec-7-enoyl-sn-glycerol 3-phosphate + CTP <=> PPi + CDP-1,2-ditetradec-7-enoylglycerol  (cytosol_0)
   Genes: kb|g.392.peg.449 or kb|g.392.peg.5810

95. Phosphatidylserine syntase (n-C14:1) (rxn09207_c0), EC 2.7.8.8
   L-Serine + CDP-1,2-ditetradec-7-enoylglycerol => H+ + phosphatidylserine ditetradec-7-enoyl + CMP  (cytosol_0)
   Genes: kb|g.392.peg.4317 or kb|g.392.peg.2279

96. Phosphatidylserine decarboxylase (n-C14:1) (rxn09199_c0), EC 4.1.1.65
   2 H+ + phosphatidylserine ditetradec-7-enoyl <=> phosphatidylethanolamine ditetradec-7-enoyl + CO2  (cytosol_0)
   Genes: kb|g.392.peg.5712

97. diacylglycerol kinase (n-C14:1) (rxn08296_c0), EC 2.7.1.107
   1,2-Diacyl-sn-glycerol ditetradec-7-enoyl + ATP <=> ADP + 1,2-ditetradec-7-enoyl-sn-glycerol 3-phosphate  (cytosol_0)
   Genes: kb|g.392.peg.306

98. Lysophospholipase L1 (2-acylglycerophosphotidate, n-C14:1) (periplasm) (rxn08798_c0), EC 3.1.1.5
   H2O + 1-tetradec-7-enoyl-sn-glycerol 3-phosphate => H+ + Glycerol-3-phosphate + tetradecenoate  (cytosol_0)
   Genes: kb|g.392.peg.5793 or kb|g.392.peg.4985

99. glycerol-3-phosphate acyltransferase (C12:0) (rxn08546_c0), EC 2.3.1.15
   Glycerol-3-phosphate + Dodecanoyl-ACP => 1-dodecanoyl-sn-glycerol 3-phosphate + ACP  (cytosol_0)
   Genes: (kb|g.392.peg.5004 and kb|g.392.peg.4338) or kb|g.392.peg.458

100. 1-tetradecanoyl-sn-glycerol 3-phosphate O-acyltransferase (n-C12:0) (rxn08083_c0), EC 2.3.1.51
   1-dodecanoyl-sn-glycerol 3-phosphate + Dodecanoyl-ACP => 1,2-didodecanoyl-sn-glycerol 3-phosphate + ACP  (cytosol_0)
   Genes: kb|g.392.peg.65 or kb|g.392.peg.5951 or kb|g.392.peg.4170

101. diacylglycerol kinase (n-C12:0) (rxn08294_c0), EC 2.7.1.107
   ATP + 1,2-Diacyl-sn-glycerol didodecanoyl <=> 1,2-didodecanoyl-sn-glycerol 3-phosphate + ADP  (cytosol_0)
   Genes: kb|g.392.peg.306

102. CDP-diacylglycerol synthetase (n-C12:0) (rxn08306_c0), EC 2.7.7.41
   1,2-didodecanoyl-sn-glycerol 3-phosphate + CTP <=> PPi + CDP-1,2-didodecanoylglycerol  (cytosol_0)
   Genes: kb|g.392.peg.449 or kb|g.392.peg.5810

103. Phosphatidylserine syntase (n-C12:0) (rxn09205_c0), EC 2.7.8.8
   CDP-1,2-didodecanoylglycerol + L-Serine => H+ + phosphatidylserine didodecanoyl + CMP  (cytosol_0)
   Genes: kb|g.392.peg.4317 or kb|g.392.peg.2279

104. Phosphatidylserine decarboxylase (n-C12:0) (rxn09197_c0), EC 4.1.1.65
   2 H+ + phosphatidylserine didodecanoyl <=> phosphatidylethanolamine didodecanoyl + CO2  (cytosol_0)
   Genes: kb|g.392.peg.5712

105. Phosphatidylglycerol synthase (n-C16:1) (rxn09112_c0), EC 2.7.8.5
   Glycerol-3-phosphate + CDP-1,2-dihexadec-9-enoylglycerol <=> Phosphatidylglycerophosphate dihexadec-9-enoyl + CMP  (cytosol_0)
   Genes: kb|g.392.peg.1737 or kb|g.392.peg.5129

106. palmitoyl-glycerol-3-phosphate O-acyltransferase (rxn10202_c0), EC 2.3.1.15
   Palmitoyl-CoA + Glycerol-3-phosphate => 1-hexadecanoyl-sn-glycerol 3-phosphate + CoA  (cytosol_0)
   Genes: (kb|g.392.peg.5004 and kb|g.392.peg.4338) or kb|g.392.peg.458

107. palmitoyl-1-acylglycerol-3-phosphate O-acyltransferase (rxn10211_c0), EC 2.3.1.51
   Palmitoyl-CoA + 1-hexadecanoyl-sn-glycerol 3-phosphate => 1,2-dihexadecanoyl-sn-glycerol 3-phosphate + CoA  (cytosol_0)
   Genes: kb|g.392.peg.65 or kb|g.392.peg.5951 or kb|g.392.peg.4170

108. diacylglycerol kinase (n-C16:0) (rxn08297_c0), EC 2.7.1.107
   ATP + 1,2-Diacyl-sn-glycerol dihexadecanoyl <=> 1,2-dihexadecanoyl-sn-glycerol 3-phosphate + ADP  (cytosol_0)
   Genes: kb|g.392.peg.306

109. CDP-diacylglycerol synthetase (n-C16:0) (rxn08309_c0), EC 2.7.7.41
   1,2-dihexadecanoyl-sn-glycerol 3-phosphate + CTP <=> PPi + CDP-1,2-dihexadecanoylglycerol  (cytosol_0)
   Genes: kb|g.392.peg.449 or kb|g.392.peg.5810

110. Phosphatidylserine syntase (n-C16:0) (rxn09208_c0), EC 2.7.8.8
   L-Serine + CDP-1,2-dihexadecanoylglycerol => H+ + phosphatidylserine dihexadecanoyl + CMP  (cytosol_0)
   Genes: kb|g.392.peg.4317 or kb|g.392.peg.2279

111. Phosphatidylserine decarboxylase (n-C16:0) (rxn09200_c0), EC 4.1.1.65
   2 H+ + phosphatidylserine dihexadecanoyl <=> phosphatidylethanolamine dihexadecanoyl + CO2  (cytosol_0)
   Genes: kb|g.392.peg.5712

112. 1-hexadecanoyl-sn-glycerol 3-phosphate O-acyltransferase (n-C16:0) (rxn08086_c0), EC 2.3.1.51
   1-hexadecanoyl-sn-glycerol 3-phosphate + Palmitoyl-ACP => ACP + 1,2-dihexadecanoyl-sn-glycerol 3-phosphate  (cytosol_0)
   Genes: kb|g.392.peg.65 or kb|g.392.peg.5951 or kb|g.392.peg.4170

113. isotetradecanoyl-glycerol-3-phosphate O-acyltransferase (rxn10207_c0), EC 2.3.1.15
   Glycerol-3-phosphate + fa1coa => 1-isotetradecanoyl-sn-glycerol 3-phosphate + CoA  (cytosol_0)
   Genes: (kb|g.392.peg.5004 and kb|g.392.peg.4338) or kb|g.392.peg.458

114. isotetradecanoyl-1-acylglycerol-3-phosphate O-acyltransferase (rxn10216_c0), EC 2.3.1.51
   1-isotetradecanoyl-sn-glycerol 3-phosphate + fa1coa => CoA + 1,2-diisotetradecanoyl-sn-glycerol 3-phosphate  (cytosol_0)
   Genes: kb|g.392.peg.65 or kb|g.392.peg.5951 or kb|g.392.peg.4170

115. isotetradecanoyl-Diacylglycerol kinase (rxn10255_c0), EC 2.7.1.107
   ATP + 1,2-Diisotetradecanoyl-sn-glycerol <=> 1,2-diisotetradecanoyl-sn-glycerol 3-phosphate + ADP  (cytosol_0)
   Genes: kb|g.392.peg.306